A KEGG organism pathway
Organism: Salmonella enterica subsp. enterica serovar Paratyphi A ATCC9150 (Prokaryotes > Bacteria > Enterobacteria > Salmonella)
Projected from a reference pathway through KEGG orthologs, so not all of it need apply to this organism.

Reactions
* Hydrogen selenide => Selenophosphoric acid. ATP + Hydrogen selenide + H2O <=> AMP + Selenophosphoric acid + Orthophosphate (R03595, EC 2.7.9.3). Catalysed by selenide, water dikinase: selD (SPA1547).
* L-Seryl-tRNA(Sec) + Selenophosphoric acid => L-Selenocysteinyl-tRNA(Sec). L-Seryl-tRNA(Sec) + Selenophosphoric acid <=> L-Selenocysteinyl-tRNA(Sec) + Orthophosphate (R08219, EC 2.9.1.1). Catalysed by L-seryl-tRNA(Ser) seleniumtransferase: selA (SPA3534), SPA4246.
* Selenate => Adenylyl selenate. ATP + Selenate <=> Diphosphate + Adenylyl selenate (R04929, EC 2.7.7.4). Catalysed by sulfate adenylyltransferase subunit 1: cysN (SPA2790); sulfate adenylyltransferase subunit 2: cysD (SPA2791).
* L-Selenocysteine => L-Selenocystathionine. O-Phosphorylhomoserine + L-Selenocysteine <=> L-Selenocystathionine + Orthophosphate (R04944, EC 2.5.1.48). Catalysed by cystathionine gamma-synthase: metB (SPA3943).
* L-Selenocystathionine => Selenohomocysteine. L-Selenocystathionine + H2O <=> Selenohomocysteine + Ammonia + Pyruvate (R04941, EC 4.4.1.13). Catalysed by cysteine-S-conjugate beta-lyase: metC (SPA3029); cysteine-S-conjugate beta-lyase: SPA1313.
* Selenohomocysteine => L-Selenomethionine. Selenohomocysteine + 5-Methyltetrahydropteroyltri-L-glutamate <=> L-Selenomethionine + Tetrahydropteroyltri-L-glutamate (R09365, EC 2.1.1.13, 2.1.1.14). Catalysed by 5-methyltetrahydrofolate--homocysteine methyltransferase: metH (SPA4026); 5-methyltetrahydropteroyltriglutamate--homocysteine methyltransferase: metE (SPA3806).
* L-Selenomethionine => Selenomethionyl-tRNA(Met). ATP + L-Selenomethionine + tRNA(Met) <=> AMP + Diphosphate + Selenomethionyl-tRNA(Met) (R04773, EC 6.1.1.10). Catalysed by methionyl-tRNA synthetase: metG (SPA0697).
* L-Selenocysteine => L-Selenocystathionine. O-Succinyl-L-homoserine + L-Selenocysteine <=> L-Selenocystathionine + Succinate (R04946, EC 2.5.1.48). Catalysed by cystathionine gamma-synthase: metB.
* Selenate => Selenite. Selenite + H2O + Ferricytochrome c <=> Selenate + Ferrocytochrome c (R07229, EC 1.97.1.9). Catalysed by Tat-targeted selenate reductase subunit YnfE: SPA1356.
* Selenite => Hydrogen selenide. Hydrogen selenide + 3 NADP+ + 3 H2O <=> Selenite + 3 NADPH + 5 H+ (R03596, EC 1.8.1.9). Catalysed by thioredoxin reductase (NADPH): trxB (SPA1840).
* Methylselenic acid => Methaneselenol. 2 NADPH + 2 H+ + Methylselenic acid <=> 2 NADP+ + 2 H2O + Methaneselenol (R09372, EC 1.8.1.9). Catalysed by thioredoxin reductase (NADPH): trxB.

Name of this pathway: Selenocompound metabolism - Salmonella enterica subsp. enterica serovar Paratyphi A ATCC9150
KEGG pathway spt00450
Class: Metabolism > Metabolism of other amino acids
